Valine, leucine and isoleucine degradation in Lactiplantibacillus plantarum
Subsystem of Lactobacillus plantarum strain Nizo2877 (Tjmoutinho/Lactobacillus), a genome-scale metabolic model of Lactiplantibacillus plantarum. It holds 3 reactions and 1 gene.
The model file names no subsystems; reactions are grouped by the subsystem or pathway that their identifiers have in BiGG, VMH, KEGG or MetaCyc, so a group may be only a fragment of its pathway.

reaction | equation | compartment | EC | gene rule | PMID
rxn01575_c: L-Isoleucine:2-oxoglutarate aminotransferase | 2-Oxoglutarate + L-Isoleucine <=> L-Glutamate + 3MOP | cytosol | 2.6.1.42 | 1590_._155_._peg_._1778 | -
rxn00903_c: L-Valine:2-oxoglutarate aminotransferase | 2-Oxoglutarate + L-Valine <=> L-Glutamate + 3-Methyl-2-oxobutanoate | cytosol | 2.6.1.42, 2.6.1.6 | 1590_._155_._peg_._1778 | -
rxn00806_c: L-Leucine:2-oxoglutarate aminotransferase | 2-Oxoglutarate + L-Leucine <=> L-Glutamate + 4MOP | cytosol | 2.6.1.42, 2.6.1.6, 2.6.1.67 | 1590_._155_._peg_._1778 | -